Vitamin B6 metabolism in an organism or community that the file does not name
Subsystem of Salmonella_SEED_model (hariszaf/Salmonella-infantis-GEM), a genome-scale metabolic model of an organism or community that the file does not name. It holds 12 reactions and 11 genes.
The model file names no subsystems; reactions are grouped by the subsystem or pathway that their identifiers have in BiGG, VMH, KEGG or MetaCyc, so a group may be only a fragment of its pathway.

- H2O + NAD + D-Erythrose4-phosphate => NADH + 2 H+ + 4-Phosphoerythronate in the cytosol_0. D-erythrose 4-phosphate:NAD+ oxidoreductase (EC 1.2.1.72), encoded by fig|6666666.963724.peg.650 or fig|6666666.963724.peg.140.
- NAD + 4-Phosphoerythronate <=> NADH + H+ + 2-Oxo-3-hydroxy-4-phosphobutanoate in the cytosol_0. 4-phospho-D-erythronate:NAD+ 2-oxidoreductase (EC 1.1.1.290), encoded by fig|6666666.963724.peg.2879.
- 2-Oxoglutarate + 4-(Phosphonooxy)-threonine <=> L-Glutamate + 2-Oxo-3-hydroxy-4-phosphobutanoate in the cytosol_0. O-Phospho-4-hydroxy-L-threonine:2-oxoglutarate aminotransferase (EC 2.6.1.52), encoded by fig|6666666.963724.peg.1904.
- NAD + 4-(Phosphonooxy)-threonine <=> NADH + H+ + 2-Amino-3-oxo-4-phosphonooxybutyrate in the cytosol_0. NAD-dependent threonine 4-phosphate dehydrogenase (EC 1.1.1.262), encoded by fig|6666666.963724.peg.2392 or fig|6666666.963724.peg.2392.
- H+ + 2-Amino-3-oxo-4-phosphonooxybutyrate => CO2 + 3-Amino-2-oxopropyl phosphate in the cytosol_0. rxn05116, encoded by fig|6666666.963724.peg.2392.
- 1-deoxy-D-xylulose5-phosphate + 3-Amino-2-oxopropyl phosphate => 2 H2O + Phosphate + H+ + Pyridoxine phosphate in the cytosol_0. pyridoxine 5'-phosphate synthase (EC 2.6.99.2), encoded by fig|6666666.963724.peg.790.
- ATP + Pyridoxol <=> ADP + H+ + Pyridoxine phosphate in the cytosol_0. ATP pyridoxine 5 phosphotransferase (EC 2.7.1.-, 2.7.1.35), encoded by (fig|6666666.963724.peg.2813 or fig|6666666.963724.peg.1714) or fig|6666666.963724.peg.3550.
- O2 + Pyridoxine phosphate => Pyridoxal phosphate + H2O2 in the cytosol_0. Pyridoxine 5-phosphate:oxygen oxidoreductase (deaminating) (EC 1.4.3.5), encoded by fig|6666666.963724.peg.1716.
- ATP + Pyridoxal <=> ADP + Pyridoxal phosphate + H+ in the cytosol_0. ATP:pyridoxal 5'-phosphotransferase (EC 2.7.1.35), encoded by (fig|6666666.963724.peg.1714 or fig|6666666.963724.peg.2813) or fig|6666666.963724.peg.3550.
- H2O + 4-(Phosphonooxy)-threonine => Phosphate + 4-Hydroxy-L-threonine in the cytosol_0. O-Phospho-4-hydroxy-L-threonine phospho-lyase (adding water) (EC 4.2.3.1), encoded by fig|6666666.963724.peg.3551.
- ATP + PM <=> ADP + H+ + Pyridoxamine phosphate in the cytosol_0. ATP:pyridoxal 5'-phosphotransferase (EC 2.7.1.35), encoded by (fig|6666666.963724.peg.2813 or fig|6666666.963724.peg.1714) or fig|6666666.963724.peg.3550.
- H2O + O2 + Pyridoxamine phosphate => NH3 + Pyridoxal phosphate + H2O2 in the cytosol_0. Pyridoxamine-5'-phosphate:oxygen oxidoreductase (deaminating) (EC 1.4.3.5), encoded by fig|6666666.963724.peg.1716.

Genes: fig|6666666.963724.peg.790, fig|6666666.963724.peg.650, fig|6666666.963724.peg.140, fig|6666666.963724.peg.1716, fig|6666666.963724.peg.2392, fig|6666666.963724.peg.2879, fig|6666666.963724.peg.1714, fig|6666666.963724.peg.2813, fig|6666666.963724.peg.3550, fig|6666666.963724.peg.3551, fig|6666666.963724.peg.1904